# Cardiolipin Biosynthesis CL(20:2(11Z,14Z)/14:0/16:0/22:5(4Z,7Z,10Z,13Z,16Z)) (SMP0671426)

Organism: Rattus norvegicus
Category: Metabolite Pathway / Metabolic
Propagated by homology from SMP0228857

## Summary
Cardiolipin (CL) is an important component of the inner mitochondrial membrane where it constitutes about 20% of the total lipid composition. It is essential for the optimal function of numerous enzymes that are involved in mitochondrial energy metabolism (Wikipedia). Cardiolipin biosynthesis occurs mainly in the mitochondria, but there also exists an alternative synthesis route for CDP-diacylglycerol that takes place in the endoplasmic reticulum. This second route may supplement this pathway. All membrane-localized enzymes are coloured dark green in the image. First, dihydroxyacetone phosphate (or glycerone phosphate) from glycolysis is used by the cytosolic enzyme glycerol-3-phosphate dehydrogenase [NAD(+)] to synthesize sn-glycerol 3-phosphate. Second, the mitochondrial outer membrane enzyme glycerol-3-phosphate acyltransferase esterifies an acyl-group to the sn-1 position of sn-glycerol 3-phosphate to form 1-acyl-sn-glycerol 3-phosphate (lysophosphatidic acid or LPA). Third, the enzyme 1-acyl-sn-glycerol-3-phosphate acyltransferase converts LPA into phosphatidic acid (PA or 1,2-diacyl-sn-glycerol 3-phosphate) by esterifying an acyl-group to the sn-2 position of the glycerol backbone. PA is then transferred to the inner mitochondrial membrane to continue cardiolipin synthesis. Fourth, magnesium-dependent phosphatidate cytidylyltransferase catalyzes the conversion of PA into CDP-diacylglycerol. Fifth, CDP-diacylglycerol--glycerol-3-phosphate 3-phosphatidyltransferase synthesizes phosphatidylglycerophosphate (PGP). Sixth, phosphatidylglycerophosphatase and protein-tyrosine phosphatase dephosphorylates PGP to form phosphatidylglycerol (PG). Last, cardiolipin synthase catalyzes the synthesis of cardiolipin by transferring a phosphatidyl group from a second CDP-diacylglycerol to PG. It requires a divalent metal cation cofactor.

## References
PMID 15057822, PMID 22673903, PMID 15489334, PMID 15632090